bin_004 (David-Lee86/min-com-choc): L-serine biosynthesis I
Organism: an organism or community that the file does not name
3 reactions and 4 genes.

1. 3-Phosphoserine:2-oxoglutarate aminotransferase (PSERTRANSAM-RXN)
   O-phospho-L-serine + 2-oxoglutarate ⇌ L-glutamate + 3-phosphooxypyruvate  (cytosol)
   Genes: (bin_004_contig1_109041_109724_+) or (bin_004_contig1_109754_110167_+)

2. 3-Phospho-D-glycerate:NAD+ 2-oxidoreductase (PGLYCDEHYDROG-RXN)
   3-phospho-D-glycerate + NAD+ ⇌ H+ + 3-phosphooxypyruvate + NADH  (cytosol)
   Genes: (bin_004_contig6_49608_50396_-) or (bin_004_contig1_110170_111357_+)

3. L-O-Phosphoserine phosphohydrolase (RXN0-5114)
   O-phospho-L-serine + H2O → L-serine + phosphate  (cytosol)

Genes: bin_004_contig1_109041_109724_+, bin_004_contig1_109754_110167_+, bin_004_contig6_49608_50396_-, bin_004_contig1_110170_111357_+